Pathway: Alanine, aspartate and glutamate metabolism - Leclercia sp. J807
KEGG pathway lea00250
Organism: Leclercia sp. J807 (Prokaryotes > Bacteria > Enterobacteria > Leclercia)
Projected from a reference pathway through KEGG orthologs, so not all of it need apply to this organism.
Class: Metabolism > Amino acid metabolism

GABA (gamma-Aminobutyrate) shunt (module M00027, partly present):
1) L-Glutamate => 4-Aminobutanoate. Reaction R00261. No gene is listed for this step.
2) 4-Aminobutanoate <=> Succinate semialdehyde. 4-Aminobutanoate + 2-Oxoglutarate <=> Succinate semialdehyde + L-Glutamate (R01648, EC 2.6.1.19). Catalysed by 4-aminobutyrate aminotransferase / (S)-3-amino-2-methylpropionate transaminase / 5-aminovalerate transaminase: gabT (GNG26_02380).
3) Succinate semialdehyde => Succinate. Succinate semialdehyde + NAD+ + H2O <=> Succinate + NADH + H+ (R00713, EC 1.2.1.16, 1.2.1.24). Catalysed by succinate-semialdehyde dehydrogenase / glutarate-semialdehyde dehydrogenase: gabD (GNG26_02385), GNG26_02640, GNG26_19710; succinate-semialdehyde dehydrogenase: GNG26_10900. Alternatively: Succinate semialdehyde + NADP+ + H2O <=> Succinate + NADPH + H+ (R00714, EC 1.2.1.16, 1.2.1.79). Catalysed by succinate-semialdehyde dehydrogenase / glutarate-semialdehyde dehydrogenase: gabD, GNG26_02640, GNG26_19710; succinate-semialdehyde dehydrogenase: GNG26_10900.

Further reactions:
L-Glutamate <=> Ammonia + 2-Oxoglutarate. L-Glutamate + NADP+ + H2O <=> 2-Oxoglutarate + Ammonia + NADPH + H+ (R00248, EC 1.4.1.13, 1.4.1.4). Catalysed by glutamate dehydrogenase (NADP+): GNG26_09010; glutamate synthase (NADPH) large chain: gltB (GNG26_19635); glutamate synthase (NADPH) small chain: GNG26_19640.
L-Glutamine + 2-Oxoglutarate => L-Glutamate. 2 L-Glutamate + NADP+ <=> L-Glutamine + 2-Oxoglutarate + NADPH + H+ (R00114, EC 1.4.1.13). Catalysed by glutamate synthase (NADPH) large chain: gltB; glutamate synthase (NADPH) small chain: GNG26_19640.
L-Glutamate => L-Glutamine. ATP + L-Glutamate + Ammonia <=> ADP + Orthophosphate + L-Glutamine (R00253, EC 6.3.1.2). Catalysed by glutamine synthetase: GNG26_22135.
L-Glutamine => Ammonia + L-Glutamate. L-Glutamine + H2O <=> L-Glutamate + Ammonia (R00256, EC 3.5.1.2, 6.3.5.5). Catalysed by glutaminase: glsB (GNG26_10915); carbamoyl-phosphate synthase large subunit: carB (GNG26_03220); carbamoyl-phosphate synthase small subunit: carA (GNG26_03215).
L-Glutamine => Carbamoyl phosphate. 2 ATP + L-Glutamine + HCO3- + H2O <=> 2 ADP + Orthophosphate + L-Glutamate + Carbamoyl phosphate (R00575, EC 6.3.5.5). Catalysed by carbamoyl-phosphate synthase large subunit: carB; carbamoyl-phosphate synthase small subunit: carA.
2-Oxoglutaramate => 2-Oxoglutarate. 2-Oxoglutaramate + H2O <=> 2-Oxoglutarate + Ammonia (R00269, EC 3.5.1.3). Catalysed by omega-amidase: GNG26_04045.
L-Glutamine => D-Glucosamine 6-phosphate. L-Glutamine + D-Fructose 6-phosphate <=> L-Glutamate + D-Glucosamine 6-phosphate (R00768, EC 2.6.1.16). Catalysed by glutamine---fructose-6-phosphate transaminase (isomerizing): glmS (GNG26_22365).
L-Glutamine => 5-Phosphoribosylamine. 5-Phosphoribosylamine + Diphosphate + L-Glutamate <=> L-Glutamine + 5-Phospho-alpha-D-ribose 1-diphosphate + H2O (R01072, EC 2.4.2.14). Catalysed by amidophosphoribosyltransferase: purF (GNG26_15770).
(S)-1-Pyrroline-5-carboxylate <=> L-Glutamate. (S)-1-Pyrroline-5-carboxylate + NAD+ + 2 H2O <=> L-Glutamate + NADH + H+ (R00707, EC 1.2.1.88). Catalysed by RHH-type transcriptional regulator, proline utilization regulon repressor / proline dehydrogenase / delta 1-pyrroline-5-carboxylate dehydrogenase: putA (GNG26_07945).
(S)-1-Pyrroline-5-carboxylate <=> L-Glutamate. (S)-1-Pyrroline-5-carboxylate + NADP+ + 2 H2O <=> L-Glutamate + NADPH + H+ (R00708, EC 1.2.1.88). Catalysed by RHH-type transcriptional regulator, proline utilization regulon repressor / proline dehydrogenase / delta 1-pyrroline-5-carboxylate dehydrogenase: putA.
L-Alanine <=> Pyruvate. L-Alanine + 2-Oxoglutarate <=> Pyruvate + L-Glutamate (R00258, EC 2.6.1.2). Catalysed by alanine-synthesizing transaminase: GNG26_15665.
2-Oxosuccinamate => Oxaloacetate. 2-Oxosuccinamate + H2O <=> Oxaloacetate + Ammonia (R00348, EC 3.5.1.3). Catalysed by omega-amidase: GNG26_04045.
L-Aspartate <=> Oxaloacetate. L-Aspartate + 2-Oxoglutarate <=> Oxaloacetate + L-Glutamate (R00355, EC 2.6.1.1). Catalysed by aspartate aminotransferase: GNG26_07455.
L-Aspartate => Oxaloacetate. L-Aspartate + H2O + Oxygen <=> Oxaloacetate + Ammonia + Hydrogen peroxide (R00357, EC 1.4.3.16). Catalysed by L-aspartate oxidase: nadB (GNG26_16770).
L-Aspartate => L-Asparagine. ATP + L-Aspartate + Ammonia <=> AMP + Diphosphate + L-Asparagine (R00483, EC 6.3.1.1). Catalysed by aspartate--ammonia ligase: asnA (GNG26_22285).
L-Asparagine => L-Aspartate. L-Asparagine + H2O <=> L-Aspartate + Ammonia (R00485, EC 3.5.1.1). Catalysed by L-asparaginase: ansA (GNG26_08985); L-asparaginase / beta-aspartyl-peptidase: iaaA (GNG26_06785).
L-Aspartate => Fumarate. L-Aspartate <=> Fumarate + Ammonia (R00490, EC 4.3.1.1). Catalysed by aspartate ammonia-lyase: aspA (GNG26_01660).
L-Aspartate <=> L-Asparagine. ATP + L-Aspartate + L-Glutamine + H2O <=> AMP + Diphosphate + L-Asparagine + L-Glutamate (R00578, EC 6.3.5.4). Catalysed by asparagine synthase (glutamine-hydrolysing): GNG26_06075.
L-Aspartate => N6-(1,2-Dicarboxyethyl)-AMP. GTP + IMP + L-Aspartate <=> GDP + Orthophosphate + N6-(1,2-Dicarboxyethyl)-AMP (R01135, EC 6.3.4.4). Catalysed by adenylosuccinate synthase: GNG26_01850.
N6-(1,2-Dicarboxyethyl)-AMP => Fumarate. N6-(1,2-Dicarboxyethyl)-AMP <=> Fumarate + AMP (R01083, EC 4.3.2.2). Catalysed by adenylosuccinate lyase: purB (GNG26_08530).
L-Aspartate => N-Carbamoyl-L-aspartate. Carbamoyl phosphate + L-Aspartate <=> Orthophosphate + N-Carbamoyl-L-aspartate (R01397, EC 2.1.3.2). Catalysed by aspartate carbamoyltransferase catalytic subunit: pyrB (GNG26_02235); aspartate carbamoyltransferase regulatory subunit: pyrI (GNG26_02230).
L-Aspartate => N-(L-Arginino)succinate. ATP + L-Citrulline + L-Aspartate <=> AMP + Diphosphate + N-(L-Arginino)succinate (R01954, EC 6.3.4.5). Catalysed by argininosuccinate synthase: argG (GNG26_19385).
N-(L-Arginino)succinate => Fumarate. N-(L-Arginino)succinate <=> Fumarate + L-Arginine (R01086, EC 4.3.2.1). Catalysed by argininosuccinate lyase: argH (GNG26_21545).
